AGORA2 Staphylococcus aureus subsp aureus 21236: Glycolysis/gluconeogenesis
Organism: Staphylococcus aureus subsp aureus 21236
33 reactions and 32 genes.

- Water + Salicin 6-phosphate → 2-(Hydroxymethyl)phenol + D-Glucose 6-phosphate in the cytosol. 6-phospho-beta-glucosidase (EC 3.2.1.86), encoded by SA21236_RS05115.
- D-Glucose 6-phosphate ⇌ beta-D-glucose 6-phosphate in the cytosol. alpha-D-Glucose 6-phosphate ketol-isomerase (EC 5.3.1.9), encoded by SA21236_RS14480.
- beta-D-glucose 6-phosphate ⇌ D-Fructose 6-phosphate in the cytosol. beta-D-Glucose 6-phosphate ketol-isomerase (EC 5.3.1.9), encoded by SA21236_RS14480.
- ATP + D-Fructose 6-phosphate → ADP + D-Fructose 1,6-bisphosphate + proton in the cytosol. Phosphofructokinase (EC 2.7.1.11), encoded by 904739.3.767_22.peg.
- D-Fructose 1,6-bisphosphate ⇌ Dihydroxyacetone phosphate + Glyceraldehyde 3-phosphate in the cytosol. Fructose-Bisphosphate Aldolase (EC 4.1.2.13), encoded by 904739.3.1073_4.peg or 904739.3.1193_5.peg.
- Dihydroxyacetone phosphate ⇌ Glyceraldehyde 3-phosphate in the cytosol. Triose-Phosphate Isomerase (EC 5.3.1.1), encoded by 904739.3.2456_45.peg.
- Glyceraldehyde 3-phosphate + Nicotinamide adenine dinucleotide + hydrogenphosphate ⇌ 3-Phospho-D-glyceroyl phosphate + proton + Nicotinamide adenine dinucleotide - reduced in the cytosol. Glyceraldehyde-3-Phosphate Dehydrogenase (EC 1.2.1.12, 1.2.1.59), no gene assigned.
- 3-Phospho-D-glyceroyl phosphate + Water → 3-Phospho-D-glycerate + proton + hydrogenphosphate in the cytosol. Acylphosphatase (EC 3.6.1.7), encoded by SA21236_RS16065.
- 3-Phospho-D-glycerate + ATP ⇌ 3-Phospho-D-glyceroyl phosphate + ADP in the cytosol. Phosphoglycerate Kinase (EC 2.7.2.3), encoded by 904739.3.2455_30.peg.
- Glyceraldehyde 3-phosphate + Nicotinamide adenine dinucleotide phosphate + hydrogenphosphate ⇌ 3-Phospho-D-glyceroyl phosphate + proton + Nicotinamide adenine dinucleotide phosphate - reduced in the cytosol. D-Glyceraldehyde-3-phosphate:NADP+ oxidoreductase(phosphorylating) (EC 1.2.1.13, 1.2.1.59), encoded by SA21236_RS07915.
- D-Glycerate 2-phosphate ⇌ 3-Phospho-D-glycerate in the cytosol. Phosphoglycerate Mutase (EC 5.4.2.1, 5.4.2.11, 5.4.2.12), encoded by 904739.3.1367_33.peg or 904739.3.2457_34.peg.
- D-Fructose 1,6-bisphosphate + Water → D-Fructose 6-phosphate + hydrogenphosphate in the cytosol. Fructose-Bisphosphatase (EC 3.1.3.11), encoded by 904739.3.2207_9.peg.
- D-Glucose 6-phosphate ⇌ D-Fructose 6-phosphate in the cytosol. Glucose-6-Phosphate Isomerase (EC 5.3.1.9), encoded by 904739.3.2064_27.peg.
- D-Glucose 1-phosphate ⇌ D-Glucose 6-phosphate in the cytosol. Phosphoglucomutase (EC 5.4.2.2, 5.4.2.5, 5.4.2.8), no gene assigned.
- Water + Salicin 6-phosphate → 2-(Hydroxymethyl)phenol + beta-D-glucose 6-phosphate in the cytosol. Salicin 6 phosphate glucohydrolase (EC 3.2.1.86), encoded by SA21236_RS05115.
- Arbutin 6-phosphate + Water → D-Glucose 6-phosphate + Hydroquinone in the cytosol. Arbutin 6-phosphate glucohydrolase (EC 3.2.1.86), encoded by SA21236_RS05115.
- Arbutin 6-phosphate + Water → beta-D-glucose 6-phosphate + Hydroquinone in the cytosol. Arbutin 6-phosphate glucohydrolase (EC 3.2.1.86), encoded by SA21236_RS05115.
- Ethanol + Nicotinamide adenine dinucleotide ⇌ Acetaldehyde + proton + Nicotinamide adenine dinucleotide - reduced in the cytosol. alcohol dehydrogenase (ethanol) (EC 1.1.1.1, 1.1.1.71), encoded by SA21236_RS06340 or SA21236_RS16665.
- Acetaldehyde + Water + Nicotinamide adenine dinucleotide → Acetate + 2 proton + Nicotinamide adenine dinucleotide - reduced in the cytosol. Aldehyde Dehydrogenase (Acetaldehyde, NAD) (EC 1.2.1.3, 1.2.1.5), encoded by SA21236_RS04350 or SA21236_RS10055.
- Acetate + ATP + Coenzyme A → Acetyl-CoA + AMP + Diphosphate in the cytosol. Acetyl Coenzyme A Synthetase (EC 6.2.1.1), encoded by SA21236_RS08145.
- S-Acetyldihydrolipoamide + Coenzyme A ⇌ Acetyl-CoA + dihydrolipoamide in the cytosol. pyruvate dehydrogenase (dihydrolipoamide) reversible (EC 2.3.1.12), encoded by SA21236_RS07015.
- dihydrolipoamide + Nicotinamide adenine dinucleotide → proton + lipoamide + Nicotinamide adenine dinucleotide - reduced in the cytosol. pyruvate dehydrogenase (dihydrolipoamide dehydrogenase) (EC 1.8.1.4), encoded by SA21236_RS05940 or SA21236_RS07010 or SA21236_RS06285.
- Acetaldehyde + Thiamine diphosphate ⇌ Hydroxy ethyl Thiamin diphosphate in the cytosol. Thiamin diphosphate carboxylase, encoded by SA21236_RS04745.
- D-Glyceraldehyde + Water + Nicotinamide adenine dinucleotide → D-glycerate + 2 proton + Nicotinamide adenine dinucleotide - reduced in the cytosol. aldehyde dehydrogenase D glyceraldehyde NAD, encoded by SA21236_RS04350 or SA21236_RS10055.
- 6-Phospho-beta-D-glucosyl-(1,4)-D-glucose + Water → D-Glucose 6-phosphate + D-glucose in the cytosol. 6-phospho-beta-glucosidase (EC 3.2.1.86), encoded by SA21236_RS05115.
- beta D-glucose ⇌ D-glucose in the cytosol. aldose 1-epimerase (glucose), reversible (EC 5.1.3.3), encoded by SA21236_RS11365.
- ATP + D-glucose → ADP + D-Glucose 6-phosphate + proton in the cytosol. Hexokinase (D-Glucose:ATP) (EC 2.7.1.1, 2.7.1.2), encoded by SA21236_RS06075.
- D-Glycerate 2-phosphate ⇌ Water + Phosphoenolpyruvate in the cytosol. Enolase (EC 4.2.1.11), encoded by 904739.3.2458_3.peg.
- ADP + proton + Phosphoenolpyruvate → ATP + Pyruvate in the cytosol. Pyruvate Kinase (EC 2.7.1.40), encoded by 904739.3.766_36.peg.
- L-lactate + Nicotinamide adenine dinucleotide ⇌ proton + Nicotinamide adenine dinucleotide - reduced + Pyruvate in the cytosol. L-Lactate Dehydrogenase (EC 1.1.1.27), encoded by SA21236_RS09505 or SA21236_RS04990.
- ATP + D-Fructose 1-phosphate → ADP + D-Fructose 1,6-bisphosphate + proton in the cytosol. fructose-1-phosphate kinase (EC 2.7.1.56), encoded by SA21236_RS07410 and SA21236_RS12855.
- ATP + beta D-glucose → ADP + beta-D-glucose 6-phosphate + proton in the cytosol. ATPD-glucose 6-phosphotransferase (EC 2.7.1.1), encoded by SA21236_RS06075.
- ATP + D-Tagatose 6-phosphate → ADP + proton + D-Tagatose 1,6-biphosphate in the cytosol. Phosphofructokinase (EC 2.7.1.11), encoded by (SA21236_RS12855 and SA21236_RS07410) or SA21236_RS07970.